One subsystem of Oxford Tomato Core Model (ljs1002/Shameer-et-al-Productivity-potential-of-CAM), a genome-scale metabolic model of an organism or community that the file does not name: 4 reactions and 31 genes.

- NADPH + 2 CPD-318 + H+ => NADP + 2 L-Ascorbate in the plastid. RXN-3522:NIL (EC 1.6.5.4), encoded by (SOLYC10G083890.1) or (SOLYC09G008420.2) or (SOLYC06G075050.1) or (SOLYC09G009390.2) or (SOLYC06G075060.1) or (SOLYC10G079270.1) or (SOLYC08G081530.2) or (SOLYC11G069640.1) or (SOLYC02G086710.2) or (SOLYC09G009830.2) or (SOLYC06G075070.2).
- HYDROGEN-PEROXIDE + 2 L-Ascorbate => 2 CPD-318 + 2 H2O in the plastid. RXN-3521:NIL (EC 1.11.1.11), encoded by (SOLYC08G059760.2) or (SOLYC06G005160.2) or (SOLYC06G005150.2) or (SOLYC09G007270.2) or (SOLYC01G111510.2) or (SOLYC04G074640.2) or (SOLYC02G083620.2) or (SOLYC06G060260.2) or (SOLYC02G083630.2) or (SOLYC11G018550.2).
- 2 GSH + L-DEHYDRO-ASCORBATE => L-Ascorbate + OXIDIZED-GLUTATHIONE in the plastid. 1.8.5.1-RXN:Glutathione dehydrogenase (ascorbate), encoded by (SOLYC09G056180.2) or (SOLYC04G064470.1) or (SOLYC11G039930.1) or (SOLYC06G075520.2) or (SOLYC11G011250.1) or (SOLYC09G007150.2) or (SOLYC05G013950.1) or (SOLYC05G054760.2).
- OXIDIZED-GLUTATHIONE + H+ + NADPH => NADP + 2 GSH in the plastid. GLUTATHIONE-REDUCT-NADPH-RXN:Glutathione reductase (NADPH) (EC 1.8.1.7), encoded by (SOLYC09G065900.2) or (SOLYC09G091840.2).

Subsystem: ascorbate glutathione cycle